One subsystem of SRR9219933.asm1 (Gibbons-Lab/2021_microbiome_course_data), a genome-scale metabolic model of an organism or community that the file does not name: 5 reactions and 3 genes.
The model file names no subsystems; reactions are grouped by the subsystem or pathway that their identifiers have in BiGG, VMH, KEGG or MetaCyc, so a group may be only a fragment of its pathway.

1. L-aminoadipate-semialdehyde dehydrogenase (NADH), EC 1.2.1.31
   L 2 Aminoadipate 6 semialdehyde + H2O + NAD+ → L 2 Aminoadipate + 2 H+ + NADH  (cytosol)
   Rhea 12308, 12309; KEGG R03102; MetaNetX MNXR95158

2. 2 aminoadipate transaminase, EC 2.6.1.39
   2 Oxoadipate + L-Glutamate ⇌ L 2 Aminoadipate + 2-Oxoglutarate  (cytosol)
   Genes: k141_15_8 or k141_46_893
   Rhea 12601, 12602; KEGG R01939; MetaNetX MNXR95160

3. Glutaryl-CoA synthetase, EC 6.2.1.6
   ATP + CoA + Glutarate → ADP + Glutaryl-CoA mitochondria + Phosphate  (cytosol)
   Genes: k141_46_923
   Rhea 14169, 14170; KEGG R02402; MetaNetX MNXR100212

4. Glutaryl CoAdihydrolipoamide S succinyltransferase, EC 2.3.1.61
   S-Glutaryldihydrolipoamide + CoA ⇌ Dihydrolipoamide + Glutaryl-CoA mitochondria  (cytosol)
   MetaNetX MNXR100213

5. 2 Oxoadipatelipoamde 2 oxidoreductase decarboxylating and acceptor succinylating, EC 1.2.4.2
   2 Oxoadipate + H+ + Lipoamide → S-Glutaryldihydrolipoamide + CO2  (cytosol)
   MetaNetX MNXR102246

Subsystem: Lysine metabolism